Androgen and estrogen synthesis and metabolism in Mus musculus
Subsystem of Mus musculus (SchroederLabWSU/ecMMU1868-TPS), a genome-scale metabolic model of Mus musculus. It holds 155 reactions and 55 genes.

1. Steroid 17Alpha-Monooxygenase
   H+ + NADPH + Oxygen + Pregnenolone + 16.9105 prot_A0A494B9N2 → 17Alpha-Hydroxypregnenolone + H2O + NADP+  (cytoplasm)
   Genes: Cyp17a1

2. 17Alpha-Hydroxypregnenolone Acetaldehyde-Lyase
   17Alpha-Hydroxypregnenolone + 2 H+ + 2 NADPH + Oxygen + 0.112296 prot_A0A494B9N2 → Acetaldehyde + 3Beta-Hydroxyandrost-5-En-17-One + 2 H2O + 2 NADP+  (cytoplasm)
   Genes: Cyp17a1

3. 3Beta-Hydroxy-Delta5-Steroid Dehydrogenase
   3Beta-Hydroxyandrost-5-En-17-One + NAD+ + 0.00238451 prot_O35469 → Androst-5-Ene-3,17-Dione + H+ + NADH  (cytoplasm)
   Genes: Hsd3b6

4. 3Beta-Hydroxy-Delta5-Steroid Dehydrogenase
   3Beta-Hydroxyandrost-5-En-17-One + NAD+ + 0.00238934 prot_P24815 → Androst-5-Ene-3,17-Dione + H+ + NADH  (cytoplasm)
   Genes: Hsd3b1

5. 3Beta-Hydroxy-Delta5-Steroid Dehydrogenase
   3Beta-Hydroxyandrost-5-En-17-One + NAD+ + 15.9406 prot_Q61694 → Androst-5-Ene-3,17-Dione + H+ + NADH  (cytoplasm)
   Genes: Hsd3b5

6. 3Beta-Hydroxy-Delta5-Steroid Dehydrogenase
   3Beta-Hydroxyandrost-5-En-17-One + NAD+ + 0.00238758 prot_P26150 → Androst-5-Ene-3,17-Dione + H+ + NADH  (cytoplasm)
   Genes: Hsd3b3

7. 3Beta-Hydroxy-Delta5-Steroid Dehydrogenase
   3Beta-Hydroxyandrost-5-En-17-One + NAD+ + 0.00238145 prot_P26149 → Androst-5-Ene-3,17-Dione + H+ + NADH  (cytoplasm)
   Genes: Hsd3b2

8. 3Beta-Hydroxy-Delta5-Steroid Dehydrogenase
   3Beta-Hydroxyandrost-5-En-17-One + NAD+ + 202.12 prot_Q3UIU9 → Androst-5-Ene-3,17-Dione + H+ + NADH  (cytoplasm)
   Genes: Hsd3b4

9. 3Beta-Hydroxy-Delta5-Steroid Dehydrogenase
   3Beta-Hydroxyandrost-5-En-17-One + NAD+ → Androst-5-Ene-3,17-Dione + H+ + NADH  (cytoplasm)
   Genes: Hsd3b8

10. Alcohol Sulfotransferase
   17Alpha-Hydroxypregnenolone + 3'-Phosphoadenylyl Sulfate + 0.429961 prot_A0A1B0GR49 → 17Alpha-Hydroxypregnenolone Sulfate + H+ + Adenosine 3,5-Bismonophosphate  (cytoplasm)
   Genes: Sult2b1

11. 3Beta-Hydroxy-Delta5-Steroid Dehydrogenase
   17Alpha-Hydroxypregnenolone + NAD+ + 0.00238451 prot_O35469 → Pregn-5-Ene-3,20-Dione-17-Ol + H+ + NADH  (cytoplasm)
   Genes: Hsd3b6

12. Steroid Delta-Isomerase
   Pregn-5-Ene-3,20-Dione-17-Ol + 0.00238451 prot_O35469 → 17Alpha-Hydroxyprogesterone  (cytoplasm)
   Genes: Hsd3b6

13. Steroid Delta-Isomerase
   Pregn-5-Ene-3,20-Dione-17-Ol + 0.00238934 prot_P24815 → 17Alpha-Hydroxyprogesterone  (cytoplasm)
   Genes: Hsd3b1

14. Steroid Delta-Isomerase
   Pregn-5-Ene-3,20-Dione-17-Ol + 15.9406 prot_Q61694 → 17Alpha-Hydroxyprogesterone  (cytoplasm)
   Genes: Hsd3b5

15. Steroid Delta-Isomerase
   Pregn-5-Ene-3,20-Dione-17-Ol + 0.00238758 prot_P26150 → 17Alpha-Hydroxyprogesterone  (cytoplasm)
   Genes: Hsd3b3

16. Steroid Delta-Isomerase
   Pregn-5-Ene-3,20-Dione-17-Ol + 0.00238145 prot_P26149 → 17Alpha-Hydroxyprogesterone  (cytoplasm)
   Genes: Hsd3b2

17. Steroid Delta-Isomerase
   Pregn-5-Ene-3,20-Dione-17-Ol + 1171.89 prot_Q3UIU9 → 17Alpha-Hydroxyprogesterone  (cytoplasm)
   Genes: Hsd3b4

18. Steroid Delta-Isomerase
   Pregn-5-Ene-3,20-Dione-17-Ol → 17Alpha-Hydroxyprogesterone  (cytoplasm)
   Genes: Hsd3b8

19. 3Beta-Hydroxy-Delta5-Steroid Dehydrogenase
   17Alpha-Hydroxypregnenolone + NAD+ + 0.00238934 prot_P24815 → Pregn-5-Ene-3,20-Dione-17-Ol + H+ + NADH  (cytoplasm)
   Genes: Hsd3b1

20. 3Beta-Hydroxy-Delta5-Steroid Dehydrogenase
   17Alpha-Hydroxypregnenolone + NAD+ + 15.9406 prot_Q61694 → Pregn-5-Ene-3,20-Dione-17-Ol + H+ + NADH  (cytoplasm)
   Genes: Hsd3b5

21. 3Beta-Hydroxy-Delta5-Steroid Dehydrogenase
   17Alpha-Hydroxypregnenolone + NAD+ + 0.00238758 prot_P26150 → Pregn-5-Ene-3,20-Dione-17-Ol + H+ + NADH  (cytoplasm)
   Genes: Hsd3b3

22. 3Beta-Hydroxy-Delta5-Steroid Dehydrogenase
   17Alpha-Hydroxypregnenolone + NAD+ + 0.00238145 prot_P26149 → Pregn-5-Ene-3,20-Dione-17-Ol + H+ + NADH  (cytoplasm)
   Genes: Hsd3b2

23. 3Beta-Hydroxy-Delta5-Steroid Dehydrogenase
   17Alpha-Hydroxypregnenolone + NAD+ + 202.12 prot_Q3UIU9 → Pregn-5-Ene-3,20-Dione-17-Ol + H+ + NADH  (cytoplasm)
   Genes: Hsd3b4

24. 3Beta-Hydroxy-Delta5-Steroid Dehydrogenase
   17Alpha-Hydroxypregnenolone + NAD+ → Pregn-5-Ene-3,20-Dione-17-Ol + H+ + NADH  (cytoplasm)
   Genes: Hsd3b8

25. 3Beta-Hydroxy-Delta5-Steroid Dehydrogenase
   3Beta-Hydroxyandrost-5-En-17-One [endoplasmic_reticulum] + NAD+ [endoplasmic_reticulum] + 0.00238451 prot_O35469 [cytoplasm] → Androst-5-Ene-3,17-Dione [endoplasmic_reticulum] + H+ [endoplasmic_reticulum] + NADH [endoplasmic_reticulum]
   Genes: Hsd3b6

26. 3Beta-Hydroxy-Delta5-Steroid Dehydrogenase
   3Beta-Hydroxyandrost-5-En-17-One [endoplasmic_reticulum] + NAD+ [endoplasmic_reticulum] + 0.00238934 prot_P24815 [cytoplasm] → Androst-5-Ene-3,17-Dione [endoplasmic_reticulum] + H+ [endoplasmic_reticulum] + NADH [endoplasmic_reticulum]
   Genes: Hsd3b1

27. 3Beta-Hydroxy-Delta5-Steroid Dehydrogenase
   3Beta-Hydroxyandrost-5-En-17-One [endoplasmic_reticulum] + NAD+ [endoplasmic_reticulum] + 15.9406 prot_Q61694 [cytoplasm] → Androst-5-Ene-3,17-Dione [endoplasmic_reticulum] + H+ [endoplasmic_reticulum] + NADH [endoplasmic_reticulum]
   Genes: Hsd3b5

28. 3Beta-Hydroxy-Delta5-Steroid Dehydrogenase
   3Beta-Hydroxyandrost-5-En-17-One [endoplasmic_reticulum] + NAD+ [endoplasmic_reticulum] + 0.00238758 prot_P26150 [cytoplasm] → Androst-5-Ene-3,17-Dione [endoplasmic_reticulum] + H+ [endoplasmic_reticulum] + NADH [endoplasmic_reticulum]
   Genes: Hsd3b3

29. 3Beta-Hydroxy-Delta5-Steroid Dehydrogenase
   3Beta-Hydroxyandrost-5-En-17-One [endoplasmic_reticulum] + NAD+ [endoplasmic_reticulum] + 0.00238145 prot_P26149 [cytoplasm] → Androst-5-Ene-3,17-Dione [endoplasmic_reticulum] + H+ [endoplasmic_reticulum] + NADH [endoplasmic_reticulum]
   Genes: Hsd3b2

30. 3Beta-Hydroxy-Delta5-Steroid Dehydrogenase
   3Beta-Hydroxyandrost-5-En-17-One [endoplasmic_reticulum] + NAD+ [endoplasmic_reticulum] + 202.12 prot_Q3UIU9 [cytoplasm] → Androst-5-Ene-3,17-Dione [endoplasmic_reticulum] + H+ [endoplasmic_reticulum] + NADH [endoplasmic_reticulum]
   Genes: Hsd3b4

31. 3Beta-Hydroxy-Delta5-Steroid Dehydrogenase
   3Beta-Hydroxyandrost-5-En-17-One + NAD+ → Androst-5-Ene-3,17-Dione + H+ + NADH  (endoplasmic_reticulum)
   Genes: Hsd3b8

32. Steroid Delta-Isomerase
   NAD+ + 0.00238451 prot_O35469 + Testosterone → Androst-4-Ene-3,17-Dione + H+ + NADH  (cytoplasm)
   Genes: Hsd3b6

33. Delta4-3-Oxosteroid 5Beta-Reductase
   Androst-4-Ene-3,17-Dione + H+ + NADPH + 5.75463 prot_Q8VCX1 → 5Alpha-Androstane-3,17-Dione + NADP+  (cytoplasm)
   Genes: Akr1d1

34. Delta4-3-Oxosteroid 5Beta-Reductase (reversible)
   5Alpha-Androstane-3,17-Dione + NADP+ + 5.75463 prot_Q8VCX1 → Androst-4-Ene-3,17-Dione + H+ + NADPH  (cytoplasm)
   Genes: Akr1d1

35. 3 (Or 17)Alpha-Hydroxysteroid Dehydrogenase
   5Alpha-Androstane-3,17-Dione + H+ + NADH + 27.0137 prot_Q91WR5 → Androsterone + NAD+  (cytoplasm)
   Genes: Akr1c21

36. Steryl-Sulfatase
   Androsterone + H+ + 0.697194 prot_A0AAA9WWD8 + Sulfate → Androsterone Sulfate + H2O  (cytoplasm)
   Genes: Sts

37. Steryl-Sulfatase (reversible)
   Androsterone Sulfate + H2O + 0.613853 prot_A0AAA9WWD8 → Androsterone + H+ + Sulfate  (cytoplasm)
   Genes: Sts

38. Steryl-Sulfatase
   17Beta-Hydroxy-5Alpha-Androstan-3-One + H+ + 0.485267 prot_A0AAA9WWD8 + Sulfate → 5Alpha-Dihydrotestosterone Sulfate + H2O  (cytoplasm)
   Genes: Sts

39. Steryl-Sulfatase (reversible)
   5Alpha-Dihydrotestosterone Sulfate + H2O + 0.398972 prot_A0AAA9WWD8 → 17Beta-Hydroxy-5Alpha-Androstan-3-One + H+ + Sulfate  (cytoplasm)
   Genes: Sts

40. 3Alpha-Hydroxysteroid 3-Dehydrogenase (Si-Specific) (reversible)
   17Beta-Hydroxy-5Alpha-Androstan-3-One + H+ + NADPH + 0.912804 prot_standard → 5Alpha-Androstane-3Alpha,17Beta-Diol + NADP+  (cytoplasm)

41. 3Alpha-Hydroxysteroid 3-Dehydrogenase (Si-Specific)
   5Alpha-Androstane-3Alpha,17Beta-Diol + NADP+ + 0.912804 prot_standard → 17Beta-Hydroxy-5Alpha-Androstan-3-One + H+ + NADPH  (cytoplasm)

42. 3 (Or 17)Alpha-Hydroxysteroid Dehydrogenase
   5Alpha-Androstane-3,17-Dione + H+ + NADH + 1.34116 prot_Q8K023 → Androsterone + NAD+  (cytoplasm)
   Genes: Akr1c18

43. 3 (Or 17)Alpha-Hydroxysteroid Dehydrogenase
   5Alpha-Androstane-3,17-Dione + H+ + NADH + 192.666 prot_A0A1Y7VNR7 → Androsterone + NAD+  (cytoplasm)
   Genes: Akr1c6

44. 3 (Or 17)Alpha-Hydroxysteroid Dehydrogenase
   5Alpha-Androstane-3,17-Dione + H+ + NADPH + 23.2071 prot_Q91WR5 → Androsterone + NADP+  (cytoplasm)
   Genes: Akr1c21

45. 3 (Or 17)Alpha-Hydroxysteroid Dehydrogenase
   5Alpha-Androstane-3,17-Dione + H+ + NADPH + 1.34116 prot_Q8K023 → Androsterone + NADP+  (cytoplasm)
   Genes: Akr1c18

46. 3 (Or 17)Alpha-Hydroxysteroid Dehydrogenase
   5Alpha-Androstane-3,17-Dione + H+ + NADPH + 192.666 prot_A0A1Y7VNR7 → Androsterone + NADP+  (cytoplasm)
   Genes: Akr1c6

47. Steroid Delta-Isomerase
   NAD+ + 0.00238934 prot_P24815 + Testosterone → Androst-4-Ene-3,17-Dione + H+ + NADH  (cytoplasm)
   Genes: Hsd3b1

48. Steroid Delta-Isomerase
   NAD+ + 15.9406 prot_Q61694 + Testosterone → Androst-4-Ene-3,17-Dione + H+ + NADH  (cytoplasm)
   Genes: Hsd3b5

49. Steroid Delta-Isomerase
   NAD+ + 0.00238758 prot_P26150 + Testosterone → Androst-4-Ene-3,17-Dione + H+ + NADH  (cytoplasm)
   Genes: Hsd3b3

50. Steroid Delta-Isomerase
   NAD+ + 0.00238145 prot_P26149 + Testosterone → Androst-4-Ene-3,17-Dione + H+ + NADH  (cytoplasm)
   Genes: Hsd3b2

51. Steroid Delta-Isomerase
   NAD+ + 202.12 prot_Q3UIU9 + Testosterone → Androst-4-Ene-3,17-Dione + H+ + NADH  (cytoplasm)
   Genes: Hsd3b4

52. Steroid Delta-Isomerase
   NAD+ + Testosterone → Androst-4-Ene-3,17-Dione + H+ + NADH  (cytoplasm)
   Genes: Hsd3b8

53. Steroid Delta-Isomerase
   NAD+ [endoplasmic_reticulum] + 0.00238451 prot_O35469 [cytoplasm] + Testosterone [endoplasmic_reticulum] → Androst-4-Ene-3,17-Dione [endoplasmic_reticulum] + H+ [endoplasmic_reticulum] + NADH [endoplasmic_reticulum]
   Genes: Hsd3b6

54. Steroid Delta-Isomerase
   NAD+ [endoplasmic_reticulum] + 0.00238934 prot_P24815 [cytoplasm] + Testosterone [endoplasmic_reticulum] → Androst-4-Ene-3,17-Dione [endoplasmic_reticulum] + H+ [endoplasmic_reticulum] + NADH [endoplasmic_reticulum]
   Genes: Hsd3b1

55. Steroid Delta-Isomerase
   NAD+ [endoplasmic_reticulum] + 15.9406 prot_Q61694 [cytoplasm] + Testosterone [endoplasmic_reticulum] → Androst-4-Ene-3,17-Dione [endoplasmic_reticulum] + H+ [endoplasmic_reticulum] + NADH [endoplasmic_reticulum]
   Genes: Hsd3b5

56. Steroid Delta-Isomerase
   NAD+ [endoplasmic_reticulum] + 0.00238758 prot_P26150 [cytoplasm] + Testosterone [endoplasmic_reticulum] → Androst-4-Ene-3,17-Dione [endoplasmic_reticulum] + H+ [endoplasmic_reticulum] + NADH [endoplasmic_reticulum]
   Genes: Hsd3b3

57. Steroid Delta-Isomerase
   NAD+ [endoplasmic_reticulum] + 0.00238145 prot_P26149 [cytoplasm] + Testosterone [endoplasmic_reticulum] → Androst-4-Ene-3,17-Dione [endoplasmic_reticulum] + H+ [endoplasmic_reticulum] + NADH [endoplasmic_reticulum]
   Genes: Hsd3b2

58. Steroid Delta-Isomerase
   NAD+ [endoplasmic_reticulum] + 202.12 prot_Q3UIU9 [cytoplasm] + Testosterone [endoplasmic_reticulum] → Androst-4-Ene-3,17-Dione [endoplasmic_reticulum] + H+ [endoplasmic_reticulum] + NADH [endoplasmic_reticulum]
   Genes: Hsd3b4

59. Steroid Delta-Isomerase
   NAD+ + Testosterone → Androst-4-Ene-3,17-Dione + H+ + NADH  (endoplasmic_reticulum)
   Genes: Hsd3b8

60. 3-Oxo-5Alpha-Steroid 4-Dehydrogenase (NADP+)
   H+ + NADPH + 0.0162074 prot_Q99N99 + Testosterone → 17Beta-Hydroxy-5Alpha-Androstan-3-One + NADP+  (cytoplasm)
   Genes: Srd5a2

61. 3-Oxo-5Alpha-Steroid 4-Dehydrogenase (NADP+)
   H+ + NADPH + 0.0136527 prot_F6WPW1 + Testosterone → 17Beta-Hydroxy-5Alpha-Androstan-3-One + NADP+  (cytoplasm)
   Genes: Srd5a3

62. 3-Oxo-5Alpha-Steroid 4-Dehydrogenase (NADP+)
   H+ + NADPH + 0.0166485 prot_A0A0R4J136 + Testosterone → 17Beta-Hydroxy-5Alpha-Androstan-3-One + NADP+  (cytoplasm)
   Genes: Srd5a1

63. Unspecific Monooxygenase
   H+ + NADPH + Oxygen + 8.74591 prot_Q91W87 + Testosterone → H2O + NADP+ + W Hydroxy Testosterone  (cytoplasm)
   Genes: Cyp2d22

64. Unspecific Monooxygenase
   H+ + NADPH + Oxygen + 0.402731 prot_C3UPC8 + Testosterone → H2O + NADP+ + W Hydroxy Testosterone  (cytoplasm)
   Genes: Cyp19a1

65. Unspecific Monooxygenase
   H+ + NADPH + Oxygen + 217.043 prot_Q8BRY0 + Testosterone → H2O + NADP+ + W Hydroxy Testosterone  (cytoplasm)
   Genes: Cyp1b1

66. Unspecific Monooxygenase
   H+ + NADPH + Oxygen + 288.067 prot_D6RJ25 + Testosterone → H2O + NADP+ + W Hydroxy Testosterone  (cytoplasm)
   Genes: Cyp2c66

67. Unspecific Monooxygenase
   H+ + NADPH + Oxygen + 0.127567 prot_Q148B1 + Testosterone → H2O + NADP+ + W Hydroxy Testosterone  (cytoplasm)
   Genes: Cyp2c65

68. Unspecific Monooxygenase
   H+ + NADPH + Oxygen + 0.127608 prot_P56655 + Testosterone → H2O + NADP+ + W Hydroxy Testosterone  (cytoplasm)
   Genes: Cyp2c38

69. Unspecific Monooxygenase
   H+ + NADPH + Oxygen + 0.126443 prot_Q64458 + Testosterone → H2O + NADP+ + W Hydroxy Testosterone  (cytoplasm)
   Genes: Cyp2c29

70. Unspecific Monooxygenase
   H+ + NADPH + Oxygen + 0.126695 prot_P56656 + Testosterone → H2O + NADP+ + W Hydroxy Testosterone  (cytoplasm)
   Genes: Cyp2c39

71. Unspecific Monooxygenase
   H+ + NADPH + Oxygen + 0.134418 prot_Q05A20 + Testosterone → H2O + NADP+ + W Hydroxy Testosterone  (cytoplasm)
   Genes: Cyp1a1

72. Unspecific Monooxygenase
   H+ + NADPH + Oxygen + 0.132044 prot_B6VGH4 + Testosterone → H2O + NADP+ + W Hydroxy Testosterone  (cytoplasm)
   Genes: Cyp1a2

73. Unspecific Monooxygenase
   H+ + NADPH + Oxygen + 2.47307 prot_Q3TNA0 + Testosterone → H2O + NADP+ + W Hydroxy Testosterone  (cytoplasm)
   Genes: Cyp4b1

74. Unspecific Monooxygenase
   H+ + NADPH + Oxygen + 0.224103 prot_Q9JMA7 + Testosterone → H2O + NADP+ + W Hydroxy Testosterone  (cytoplasm)
   Genes: Cyp3a41b

75. Unspecific Monooxygenase
   H+ + NADPH + Oxygen + 7.18836 prot_Q9CX98 + Testosterone → H2O + NADP+ + W Hydroxy Testosterone  (cytoplasm)
   Genes: Cyp2u1

76. Unspecific Monooxygenase
   H+ + NADPH + Oxygen + 0.13059 prot_D3Z707 + Testosterone → H2O + NADP+ + W Hydroxy Testosterone  (cytoplasm)
   Genes: Cyp3a25

77. Unspecific Monooxygenase
   H+ + NADPH + Oxygen + 0.526455 prot_Q3UW87 + Testosterone → H2O + NADP+ + W Hydroxy Testosterone  (cytoplasm)
   Genes: Cyp3a13

78. Unspecific Monooxygenase
   H+ + NADPH + Oxygen + 0.228801 prot_A0A0G2JE14 + Testosterone → H2O + NADP+ + W Hydroxy Testosterone  (cytoplasm)
   Genes: Cyp3a59

79. Unspecific Monooxygenase
   H+ + NADPH + Oxygen + 1.23229 prot_D3YYZ0 + Testosterone → H2O + NADP+ + W Hydroxy Testosterone  (cytoplasm)
   Genes: Cyp3a57

80. Unspecific Monooxygenase
   H+ + NADPH + Oxygen + 0.112999 prot_D3Z7F1 + Testosterone → H2O + NADP+ + W Hydroxy Testosterone  (cytoplasm)
   Genes: Cyp2s1

81. Unspecific Monooxygenase
   H+ + NADPH + Oxygen + 9.03573 prot_B2RY43 + Testosterone → H2O + NADP+ + W Hydroxy Testosterone  (cytoplasm)
   Genes: Cyp4f40

82. Unspecific Monooxygenase
   H+ + NADPH + Oxygen + 0.236854 prot_A0A3Q4EC89 + Testosterone → H2O + NADP+ + W Hydroxy Testosterone  (cytoplasm)
   Genes: Cyp4f14

83. Unspecific Monooxygenase
   H+ + NADPH + Oxygen + 5.96299 prot_Q6A152 + Testosterone → H2O + NADP+ + W Hydroxy Testosterone  (cytoplasm)
   Genes: Cyp4x1

84. Unspecific Monooxygenase
   H+ + NADPH + Oxygen + 49.3137 prot_Q8VCA4 + Testosterone → H2O + NADP+ + W Hydroxy Testosterone  (cytoplasm)
   Genes: Cyp4f15

85. Unspecific Monooxygenase
   H+ + NADPH + Oxygen + 0.304686 prot_Q3UEN8 + Testosterone → H2O + NADP+ + W Hydroxy Testosterone  (cytoplasm)
   Genes: Cyp3a11

86. Unspecific Monooxygenase
   H+ + NADPH + Oxygen + 0.129071 prot_G3X8Q9 + Testosterone → H2O + NADP+ + W Hydroxy Testosterone  (cytoplasm)
   Genes: Cyp2b10

87. Unspecific Monooxygenase
   H+ + NADPH + Oxygen + 19.4852 prot_P33267 + Testosterone → H2O + NADP+ + W Hydroxy Testosterone  (cytoplasm)
   Genes: Cyp2f2

88. Unspecific Monooxygenase
   H+ + NADPH + Oxygen + 0.128863 prot_P15392 + Testosterone → H2O + NADP+ + W Hydroxy Testosterone  (cytoplasm)
   Genes: Cyp2a4

89. Unspecific Monooxygenase
   H+ + NADPH + Oxygen + 0.0342229 prot_F7B9W9 + Testosterone → H2O + NADP+ + W Hydroxy Testosterone  (cytoplasm)
   Genes: Cyp2a5

90. Unspecific Monooxygenase
   H+ + NADPH + Oxygen + 0.131597 prot_Q9JMA7 + Testosterone → H2O + NADP+ + W Hydroxy Testosterone  (cytoplasm)
   Genes: Cyp3a41a

91. Unspecific Monooxygenase
   H+ + NADPH + Oxygen + 3.34191 prot_Q9EQW4 + Testosterone → H2O + NADP+ + W Hydroxy Testosterone  (cytoplasm)
   Genes: Cyp3a44

92. Unspecific Monooxygenase
   H+ + NADPH + Oxygen + 0.357375 prot_Q2KHL4 + Testosterone → H2O + NADP+ + W Hydroxy Testosterone  (cytoplasm)
   Genes: Cyp3a16

93. Unspecific Monooxygenase
   H+ + NADPH + Oxygen + 0.127306 prot_Q9D816 + Testosterone → H2O + NADP+ + W Hydroxy Testosterone  (cytoplasm)
   Genes: Cyp2c55

94. Unspecific Monooxygenase
   H+ + NADPH + Oxygen + 0.113145 prot_A0A1B0GSV7 + Testosterone → H2O + NADP+ + W Hydroxy Testosterone  (cytoplasm)
   Genes: Cyp2e1

95. Unspecific Monooxygenase
   H+ + NADPH + Oxygen + 0.131155 prot_O54750 + Testosterone → H2O + NADP+ + W Hydroxy Testosterone  (cytoplasm)
   Genes: Cyp2j6

96. Quinine 3-Monooxygenase, EC 1.14.14.1
   Estrone + H+ + NADPH + Oxygen + 0.912804 prot_standard → 2-Hydroxyestrone + H2O + NADP+  (cytoplasm)

97. Catechol O-Methyltransferase, EC 2.1.1.6
   2-Hydroxyestrone + S-Adenosyl-L-Methionine + 0.912804 prot_standard → 2-Methoxyestrone + S-Adenosyl-L-Homocysteine + H+  (cytoplasm)

98. Catechol O-Methyltransferase (reversible), EC 2.1.1.6
   2-Methoxyestrone + S-Adenosyl-L-Homocysteine + H+ + 0.912804 prot_standard → 2-Hydroxyestrone + S-Adenosyl-L-Methionine  (cytoplasm)

99. Catechol O-Methyltransferase, EC 2.1.1.6
   2-Hydroxyestradiol + S-Adenosyl-L-Methionine + 0.912804 prot_standard → 2-Methoxyestradiol-17Beta + S-Adenosyl-L-Homocysteine + H+  (cytoplasm)

100. Catechol O-Methyltransferase (reversible), EC 2.1.1.6
   2-Methoxyestradiol-17Beta + S-Adenosyl-L-Homocysteine + H+ + 0.912804 prot_standard → 2-Hydroxyestradiol + S-Adenosyl-L-Methionine  (cytoplasm)

101. Quinine 3-Monooxygenase
   Estradiol + H+ + NADPH + Oxygen + 0.912804 prot_standard → H2O + 4-Hydroxyestradiol + NADP+  (cytoplasm)

102. Peroxidase (reversible)
   Hydrogen Peroxide + 4-Hydroxyestradiol + 4.38697 prot_A0A0A0MQL9 → 17Beta-Estradiol-3,4-Semiquinone + 2 H2O  (cytoplasm)
   Genes: Mpo

103. Peroxidase
   17Beta-Estradiol-3,4-Semiquinone + 2 H2O + 0.544264 prot_A0A0A0MQL9 → Hydrogen Peroxide + 4-Hydroxyestradiol  (cytoplasm)
   Genes: Mpo

104. Peroxidase (reversible)
   Hydrogen Peroxide + 4-Hydroxyestradiol + 3.38198 prot_G3UXW8 → 17Beta-Estradiol-3,4-Semiquinone + 2 H2O  (cytoplasm)
   Genes: Tpo

105. Peroxidase
   17Beta-Estradiol-3,4-Semiquinone + 2 H2O + 0.542408 prot_G3UXW8 → Hydrogen Peroxide + 4-Hydroxyestradiol  (cytoplasm)
   Genes: Tpo

106. Peroxidase (reversible)
   Hydrogen Peroxide + 4-Hydroxyestradiol + 0.113441 prot_A0A0A6YXQ7 → 17Beta-Estradiol-3,4-Semiquinone + 2 H2O  (cytoplasm)
   Genes: Prdx6

107. Peroxidase
   17Beta-Estradiol-3,4-Semiquinone + 2 H2O + 0.255622 prot_A0A0A6YXQ7 → Hydrogen Peroxide + 4-Hydroxyestradiol  (cytoplasm)
   Genes: Prdx6

108. Peroxidase (reversible)
   Hydrogen Peroxide + 4-Hydroxyestradiol + 206.854 prot_A7M7R7 → 17Beta-Estradiol-3,4-Semiquinone + 2 H2O  (cytoplasm)
   Genes: Lpo

109. Peroxidase
   17Beta-Estradiol-3,4-Semiquinone + 2 H2O + 0.481518 prot_A7M7R7 → Hydrogen Peroxide + 4-Hydroxyestradiol  (cytoplasm)
   Genes: Lpo

110. Peroxidase (reversible)
   Hydrogen Peroxide + 4-Hydroxyestradiol + 7.32826 prot_Q3V1J3 → 17Beta-Estradiol-3,4-Semiquinone + 2 H2O  (cytoplasm)
   Genes: Epx

111. Peroxidase
   17Beta-Estradiol-3,4-Semiquinone + 2 H2O + 1.38863 prot_Q3V1J3 → Hydrogen Peroxide + 4-Hydroxyestradiol  (cytoplasm)
   Genes: Epx

112. Unspecific Monooxygenase, EC 1.14.13.-, 1.14.14.1
   Estrone + H+ + NADPH + Oxygen + 0.912804 prot_standard → 16Alpha-Hydroxyestrone + H2O + NADP+  (cytoplasm)

113. Unspecific Monooxygenase, EC 1.14.13.-, 1.14.14.1
   Estrone [endoplasmic_reticulum] + H+ [endoplasmic_reticulum] + NADPH [endoplasmic_reticulum] + Oxygen [endoplasmic_reticulum] + 0.134418 prot_Q05A20 [cytoplasm] → 16Alpha-Hydroxyestrone [endoplasmic_reticulum] + H2O [endoplasmic_reticulum] + NADP+ [endoplasmic_reticulum]
   Genes: Cyp1a1

114. Unspecific Monooxygenase, EC 1.14.13.-, 1.14.14.1
   Estrone [endoplasmic_reticulum] + H+ [endoplasmic_reticulum] + NADPH [endoplasmic_reticulum] + Oxygen [endoplasmic_reticulum] + 1.23229 prot_D3YYZ0 [cytoplasm] → 16Alpha-Hydroxyestrone [endoplasmic_reticulum] + H2O [endoplasmic_reticulum] + NADP+ [endoplasmic_reticulum]
   Genes: Cyp3a57

115. Unspecific Monooxygenase, EC 1.14.13.-, 1.14.14.1
   Estrone [endoplasmic_reticulum] + H+ [endoplasmic_reticulum] + NADPH [endoplasmic_reticulum] + Oxygen [endoplasmic_reticulum] + 0.224103 prot_Q9JMA7 [cytoplasm] → 16Alpha-Hydroxyestrone [endoplasmic_reticulum] + H2O [endoplasmic_reticulum] + NADP+ [endoplasmic_reticulum]
   Genes: Cyp3a41b

116. Unspecific Monooxygenase, EC 1.14.13.-, 1.14.14.1
   Estrone [endoplasmic_reticulum] + H+ [endoplasmic_reticulum] + NADPH [endoplasmic_reticulum] + Oxygen [endoplasmic_reticulum] + 0.127608 prot_P56655 [cytoplasm] → 16Alpha-Hydroxyestrone [endoplasmic_reticulum] + H2O [endoplasmic_reticulum] + NADP+ [endoplasmic_reticulum]
   Genes: Cyp2c38

117. Unspecific Monooxygenase, EC 1.14.13.-, 1.14.14.1
   Estrone [endoplasmic_reticulum] + H+ [endoplasmic_reticulum] + NADPH [endoplasmic_reticulum] + Oxygen [endoplasmic_reticulum] + 0.126443 prot_Q64458 [cytoplasm] → 16Alpha-Hydroxyestrone [endoplasmic_reticulum] + H2O [endoplasmic_reticulum] + NADP+ [endoplasmic_reticulum]
   Genes: Cyp2c29

118. Unspecific Monooxygenase, EC 1.14.13.-, 1.14.14.1
   Estrone [endoplasmic_reticulum] + H+ [endoplasmic_reticulum] + NADPH [endoplasmic_reticulum] + Oxygen [endoplasmic_reticulum] + 0.126695 prot_P56656 [cytoplasm] → 16Alpha-Hydroxyestrone [endoplasmic_reticulum] + H2O [endoplasmic_reticulum] + NADP+ [endoplasmic_reticulum]
   Genes: Cyp2c39

119. Unspecific Monooxygenase, EC 1.14.13.-, 1.14.14.1
   Estrone [endoplasmic_reticulum] + H+ [endoplasmic_reticulum] + NADPH [endoplasmic_reticulum] + Oxygen [endoplasmic_reticulum] + 10.2836 prot_Q91W87 [cytoplasm] → 16Alpha-Hydroxyestrone [endoplasmic_reticulum] + H2O [endoplasmic_reticulum] + NADP+ [endoplasmic_reticulum]
   Genes: Cyp2d22

120. Unspecific Monooxygenase, EC 1.14.13.-, 1.14.14.1
   Estrone [endoplasmic_reticulum] + H+ [endoplasmic_reticulum] + NADPH [endoplasmic_reticulum] + Oxygen [endoplasmic_reticulum] + 0.128863 prot_P15392 [cytoplasm] → 16Alpha-Hydroxyestrone [endoplasmic_reticulum] + H2O [endoplasmic_reticulum] + NADP+ [endoplasmic_reticulum]
   Genes: Cyp2a4

121. Unspecific Monooxygenase, EC 1.14.13.-, 1.14.14.1
   Estrone [endoplasmic_reticulum] + H+ [endoplasmic_reticulum] + NADPH [endoplasmic_reticulum] + Oxygen [endoplasmic_reticulum] + 0.0342229 prot_F7B9W9 [cytoplasm] → 16Alpha-Hydroxyestrone [endoplasmic_reticulum] + H2O [endoplasmic_reticulum] + NADP+ [endoplasmic_reticulum]
   Genes: Cyp2a5

122. Unspecific Monooxygenase, EC 1.14.13.-, 1.14.14.1
   Estrone [endoplasmic_reticulum] + H+ [endoplasmic_reticulum] + NADPH [endoplasmic_reticulum] + Oxygen [endoplasmic_reticulum] + 0.402731 prot_C3UPC8 [cytoplasm] → 16Alpha-Hydroxyestrone [endoplasmic_reticulum] + H2O [endoplasmic_reticulum] + NADP+ [endoplasmic_reticulum]
   Genes: Cyp19a1

123. Unspecific Monooxygenase, EC 1.14.13.-, 1.14.14.1
   Estrone [endoplasmic_reticulum] + H+ [endoplasmic_reticulum] + NADPH [endoplasmic_reticulum] + Oxygen [endoplasmic_reticulum] + 288.067 prot_D6RJ25 [cytoplasm] → 16Alpha-Hydroxyestrone [endoplasmic_reticulum] + H2O [endoplasmic_reticulum] + NADP+ [endoplasmic_reticulum]
   Genes: Cyp2c66

124. Unspecific Monooxygenase, EC 1.14.13.-, 1.14.14.1
   Estrone [endoplasmic_reticulum] + H+ [endoplasmic_reticulum] + NADPH [endoplasmic_reticulum] + Oxygen [endoplasmic_reticulum] + 0.132044 prot_B6VGH4 [cytoplasm] → 16Alpha-Hydroxyestrone [endoplasmic_reticulum] + H2O [endoplasmic_reticulum] + NADP+ [endoplasmic_reticulum]
   Genes: Cyp1a2

125. Unspecific Monooxygenase, EC 1.14.13.-, 1.14.14.1
   Estrone [endoplasmic_reticulum] + H+ [endoplasmic_reticulum] + NADPH [endoplasmic_reticulum] + Oxygen [endoplasmic_reticulum] + 0.127567 prot_Q148B1 [cytoplasm] → 16Alpha-Hydroxyestrone [endoplasmic_reticulum] + H2O [endoplasmic_reticulum] + NADP+ [endoplasmic_reticulum]
   Genes: Cyp2c65

126. Unspecific Monooxygenase, EC 1.14.13.-, 1.14.14.1
   Estrone [endoplasmic_reticulum] + H+ [endoplasmic_reticulum] + NADPH [endoplasmic_reticulum] + Oxygen [endoplasmic_reticulum] + 2.47307 prot_Q3TNA0 [cytoplasm] → 16Alpha-Hydroxyestrone [endoplasmic_reticulum] + H2O [endoplasmic_reticulum] + NADP+ [endoplasmic_reticulum]
   Genes: Cyp4b1

127. Unspecific Monooxygenase, EC 1.14.13.-, 1.14.14.1
   Estrone [endoplasmic_reticulum] + H+ [endoplasmic_reticulum] + NADPH [endoplasmic_reticulum] + Oxygen [endoplasmic_reticulum] + 0.129071 prot_G3X8Q9 [cytoplasm] → 16Alpha-Hydroxyestrone [endoplasmic_reticulum] + H2O [endoplasmic_reticulum] + NADP+ [endoplasmic_reticulum]
   Genes: Cyp2b10

128. Unspecific Monooxygenase, EC 1.14.13.-, 1.14.14.1
   Estrone [endoplasmic_reticulum] + H+ [endoplasmic_reticulum] + NADPH [endoplasmic_reticulum] + Oxygen [endoplasmic_reticulum] + 0.131597 prot_Q9JMA7 [cytoplasm] → 16Alpha-Hydroxyestrone [endoplasmic_reticulum] + H2O [endoplasmic_reticulum] + NADP+ [endoplasmic_reticulum]
   Genes: Cyp3a41a

129. Unspecific Monooxygenase, EC 1.14.13.-, 1.14.14.1
   Estrone [endoplasmic_reticulum] + H+ [endoplasmic_reticulum] + NADPH [endoplasmic_reticulum] + Oxygen [endoplasmic_reticulum] + 19.4852 prot_P33267 [cytoplasm] → 16Alpha-Hydroxyestrone [endoplasmic_reticulum] + H2O [endoplasmic_reticulum] + NADP+ [endoplasmic_reticulum]
   Genes: Cyp2f2

130. Unspecific Monooxygenase, EC 1.14.13.-, 1.14.14.1
   Estrone [endoplasmic_reticulum] + H+ [endoplasmic_reticulum] + NADPH [endoplasmic_reticulum] + Oxygen [endoplasmic_reticulum] + 0.127306 prot_Q9D816 [cytoplasm] → 16Alpha-Hydroxyestrone [endoplasmic_reticulum] + H2O [endoplasmic_reticulum] + NADP+ [endoplasmic_reticulum]
   Genes: Cyp2c55

131. Unspecific Monooxygenase, EC 1.14.13.-, 1.14.14.1
   Estrone [endoplasmic_reticulum] + H+ [endoplasmic_reticulum] + NADPH [endoplasmic_reticulum] + Oxygen [endoplasmic_reticulum] + 0.131155 prot_O54750 [cytoplasm] → 16Alpha-Hydroxyestrone [endoplasmic_reticulum] + H2O [endoplasmic_reticulum] + NADP+ [endoplasmic_reticulum]
   Genes: Cyp2j6

132. Unspecific Monooxygenase, EC 1.14.13.-, 1.14.14.1
   Estrone [endoplasmic_reticulum] + H+ [endoplasmic_reticulum] + NADPH [endoplasmic_reticulum] + Oxygen [endoplasmic_reticulum] + 49.3137 prot_Q8VCA4 [cytoplasm] → 16Alpha-Hydroxyestrone [endoplasmic_reticulum] + H2O [endoplasmic_reticulum] + NADP+ [endoplasmic_reticulum]
   Genes: Cyp4f15

133. Unspecific Monooxygenase, EC 1.14.13.-, 1.14.14.1
   Estrone [endoplasmic_reticulum] + H+ [endoplasmic_reticulum] + NADPH [endoplasmic_reticulum] + Oxygen [endoplasmic_reticulum] + 217.043 prot_Q8BRY0 [cytoplasm] → 16Alpha-Hydroxyestrone [endoplasmic_reticulum] + H2O [endoplasmic_reticulum] + NADP+ [endoplasmic_reticulum]
   Genes: Cyp1b1

134. Unspecific Monooxygenase, EC 1.14.13.-, 1.14.14.1
   Estrone [endoplasmic_reticulum] + H+ [endoplasmic_reticulum] + NADPH [endoplasmic_reticulum] + Oxygen [endoplasmic_reticulum] + 5.96299 prot_Q6A152 [cytoplasm] → 16Alpha-Hydroxyestrone [endoplasmic_reticulum] + H2O [endoplasmic_reticulum] + NADP+ [endoplasmic_reticulum]
   Genes: Cyp4x1

135. Unspecific Monooxygenase, EC 1.14.13.-, 1.14.14.1
   Estrone [endoplasmic_reticulum] + H+ [endoplasmic_reticulum] + NADPH [endoplasmic_reticulum] + Oxygen [endoplasmic_reticulum] + 0.113145 prot_A0A1B0GSV7 [cytoplasm] → 16Alpha-Hydroxyestrone [endoplasmic_reticulum] + H2O [endoplasmic_reticulum] + NADP+ [endoplasmic_reticulum]
   Genes: Cyp2e1

136. Unspecific Monooxygenase, EC 1.14.13.-, 1.14.14.1
   Estrone [endoplasmic_reticulum] + H+ [endoplasmic_reticulum] + NADPH [endoplasmic_reticulum] + Oxygen [endoplasmic_reticulum] + 0.112999 prot_D3Z7F1 [cytoplasm] → 16Alpha-Hydroxyestrone [endoplasmic_reticulum] + H2O [endoplasmic_reticulum] + NADP+ [endoplasmic_reticulum]
   Genes: Cyp2s1

137. Unspecific Monooxygenase, EC 1.14.13.-, 1.14.14.1
   Estrone [endoplasmic_reticulum] + H+ [endoplasmic_reticulum] + NADPH [endoplasmic_reticulum] + Oxygen [endoplasmic_reticulum] + 9.03573 prot_B2RY43 [cytoplasm] → 16Alpha-Hydroxyestrone [endoplasmic_reticulum] + H2O [endoplasmic_reticulum] + NADP+ [endoplasmic_reticulum]
   Genes: Cyp4f40

138. Unspecific Monooxygenase, EC 1.14.13.-, 1.14.14.1
   Estrone [endoplasmic_reticulum] + H+ [endoplasmic_reticulum] + NADPH [endoplasmic_reticulum] + Oxygen [endoplasmic_reticulum] + 0.236854 prot_A0A3Q4EC89 [cytoplasm] → 16Alpha-Hydroxyestrone [endoplasmic_reticulum] + H2O [endoplasmic_reticulum] + NADP+ [endoplasmic_reticulum]
   Genes: Cyp4f14

139. Unspecific Monooxygenase, EC 1.14.13.-, 1.14.14.1
   Estrone [endoplasmic_reticulum] + H+ [endoplasmic_reticulum] + NADPH [endoplasmic_reticulum] + Oxygen [endoplasmic_reticulum] + 0.13059 prot_D3Z707 [cytoplasm] → 16Alpha-Hydroxyestrone [endoplasmic_reticulum] + H2O [endoplasmic_reticulum] + NADP+ [endoplasmic_reticulum]
   Genes: Cyp3a25

140. Unspecific Monooxygenase, EC 1.14.13.-, 1.14.14.1
   Estrone [endoplasmic_reticulum] + H+ [endoplasmic_reticulum] + NADPH [endoplasmic_reticulum] + Oxygen [endoplasmic_reticulum] + 0.526455 prot_Q3UW87 [cytoplasm] → 16Alpha-Hydroxyestrone [endoplasmic_reticulum] + H2O [endoplasmic_reticulum] + NADP+ [endoplasmic_reticulum]
   Genes: Cyp3a13

141. Unspecific Monooxygenase, EC 1.14.13.-, 1.14.14.1
   Estrone [endoplasmic_reticulum] + H+ [endoplasmic_reticulum] + NADPH [endoplasmic_reticulum] + Oxygen [endoplasmic_reticulum] + 0.357375 prot_Q2KHL4 [cytoplasm] → 16Alpha-Hydroxyestrone [endoplasmic_reticulum] + H2O [endoplasmic_reticulum] + NADP+ [endoplasmic_reticulum]
   Genes: Cyp3a16

142. Unspecific Monooxygenase, EC 1.14.13.-, 1.14.14.1
   Estrone [endoplasmic_reticulum] + H+ [endoplasmic_reticulum] + NADPH [endoplasmic_reticulum] + Oxygen [endoplasmic_reticulum] + 3.34191 prot_Q9EQW4 [cytoplasm] → 16Alpha-Hydroxyestrone [endoplasmic_reticulum] + H2O [endoplasmic_reticulum] + NADP+ [endoplasmic_reticulum]
   Genes: Cyp3a44

143. Unspecific Monooxygenase, EC 1.14.13.-, 1.14.14.1
   Estrone [endoplasmic_reticulum] + H+ [endoplasmic_reticulum] + NADPH [endoplasmic_reticulum] + Oxygen [endoplasmic_reticulum] + 0.304686 prot_Q3UEN8 [cytoplasm] → 16Alpha-Hydroxyestrone [endoplasmic_reticulum] + H2O [endoplasmic_reticulum] + NADP+ [endoplasmic_reticulum]
   Genes: Cyp3a11

144. Unspecific Monooxygenase, EC 1.14.13.-, 1.14.14.1
   Estrone [endoplasmic_reticulum] + H+ [endoplasmic_reticulum] + NADPH [endoplasmic_reticulum] + Oxygen [endoplasmic_reticulum] + 0.228801 prot_A0A0G2JE14 [cytoplasm] → 16Alpha-Hydroxyestrone [endoplasmic_reticulum] + H2O [endoplasmic_reticulum] + NADP+ [endoplasmic_reticulum]
   Genes: Cyp3a59

145. Unspecific Monooxygenase, EC 1.14.14.1
   Estradiol + H+ + NADPH + Oxygen + 0.912804 prot_standard → 2-Hydroxyestradiol + H2O + NADP+  (cytoplasm)

146. Peroxidase
   17Beta-Estradiol-3,4-Semiquinone [lysosome] + 2 H2O [lysosome] + 0.544264 prot_A0A0A0MQL9 [cytoplasm] → Hydrogen Peroxide [lysosome] + 4-Hydroxyestradiol [lysosome]
   Genes: Mpo

147. Peroxidase (reversible)
   Hydrogen Peroxide [lysosome] + 4-Hydroxyestradiol [lysosome] + 4.38697 prot_A0A0A0MQL9 [cytoplasm] → 17Beta-Estradiol-3,4-Semiquinone [lysosome] + 2 H2O [lysosome]
   Genes: Mpo

148. Peroxidase
   17Beta-Estradiol-3,4-Semiquinone [lysosome] + 2 H2O [lysosome] + 0.542408 prot_G3UXW8 [cytoplasm] → Hydrogen Peroxide [lysosome] + 4-Hydroxyestradiol [lysosome]
   Genes: Tpo

149. Peroxidase (reversible)
   Hydrogen Peroxide [lysosome] + 4-Hydroxyestradiol [lysosome] + 3.38198 prot_G3UXW8 [cytoplasm] → 17Beta-Estradiol-3,4-Semiquinone [lysosome] + 2 H2O [lysosome]
   Genes: Tpo

150. Peroxidase
   17Beta-Estradiol-3,4-Semiquinone [lysosome] + 2 H2O [lysosome] + 0.255622 prot_A0A0A6YXQ7 [cytoplasm] → Hydrogen Peroxide [lysosome] + 4-Hydroxyestradiol [lysosome]
   Genes: Prdx6

151. Peroxidase (reversible)
   Hydrogen Peroxide [lysosome] + 4-Hydroxyestradiol [lysosome] + 0.113441 prot_A0A0A6YXQ7 [cytoplasm] → 17Beta-Estradiol-3,4-Semiquinone [lysosome] + 2 H2O [lysosome]
   Genes: Prdx6

152. Peroxidase
   17Beta-Estradiol-3,4-Semiquinone [lysosome] + 2 H2O [lysosome] + 0.481518 prot_A7M7R7 [cytoplasm] → Hydrogen Peroxide [lysosome] + 4-Hydroxyestradiol [lysosome]
   Genes: Lpo

153. Peroxidase (reversible)
   Hydrogen Peroxide [lysosome] + 4-Hydroxyestradiol [lysosome] + 206.854 prot_A7M7R7 [cytoplasm] → 17Beta-Estradiol-3,4-Semiquinone [lysosome] + 2 H2O [lysosome]
   Genes: Lpo

154. Peroxidase
   17Beta-Estradiol-3,4-Semiquinone [lysosome] + 2 H2O [lysosome] + 1.38863 prot_Q3V1J3 [cytoplasm] → Hydrogen Peroxide [lysosome] + 4-Hydroxyestradiol [lysosome]
   Genes: Epx

155. Peroxidase (reversible)
   Hydrogen Peroxide [lysosome] + 4-Hydroxyestradiol [lysosome] + 7.32826 prot_Q3V1J3 [cytoplasm] → 17Beta-Estradiol-3,4-Semiquinone [lysosome] + 2 H2O [lysosome]
   Genes: Epx